all_models_refined (auz107/DS_Lab): Vitamin B6 metabolism
Organism: Clostridium beijerinckii
7 reactions and 5 genes.

reaction | equation | compartment | EC | gene rule | PMID
4-Hydroxy-L-threonine synthase | h2o + phthr => 4hthr + pi | cytosol | 4.2.3, 4.2.3.1 | Cbei_1293 | -
Erythrose 4-phosphate dehydrogenase | e4p + h2o + nad <=> 4per + 2 h + nadh | cytosol | 1.2.1.72 | Cbei_0597 | -
Erythronate 4-phosphate (4per) dehydrogenase | 4per + nad <=> h + nadh + ohpb | cytosol | 1.1.1.290 | Cbei_4927 | -
O-Phospho-4-hydroxy-L-threonine:2-oxoglutarate aminotransferase | akg + phthr <=> glu-L + ohpb | cytosol | 2.6.1.52 | Cbei_0075 | -
Pyridoxamine kinase | atp + pydam => adp + h + pyam5p | cytosol | 2.7.1.35 | Cbei_1841 | -
Pyridoxal kinase | atp + pydx => adp + h + pydx5p | cytosol | 2.7.1.35 | Cbei_1841 | -
Pyridoxine kinase | atp + pydxn => adp + h + pdx5p | cytosol | 2.7.1.35 | Cbei_1841 | -